One subsystem of MegaModel for ASV02112;seqs=3053;samples=100 from 1 members (ModelSEED/MicrobiomeNotebooks), a genome-scale metabolic model of an organism or community that the file does not name: 14 reactions and 12 genes.
The model file names no subsystems; reactions are grouped by the subsystem or pathway that their identifiers have in BiGG, VMH, KEGG or MetaCyc, so a group may be only a fragment of its pathway.

reaction | equation | compartment | EC | gene rule | PMID
histidinol-phosphatase | L-Histidinol phosphate + H2O => L-Histidinol + phosphate | cytosol | 3.1.3.15 | BLU78_RS09715 | -
L-histidinol:NAD+ oxidoreductase | L-Histidinol + NAD+ <=> L-Histidinal + H+ + NADH | cytosol | - | BLU78_RS09725 | -
L-histidinal:NAD+ oxidoreductase | H2O + L-Histidinal + NAD+ => 2 H+ + L-histidine + NADH | cytosol | - | BLU78_RS09725 | -
Histidase | L-histidine => Urocanate + Ammonium | cytosol | 4.3.1.3 | BLU78_RS02130 | -
Urocanase | H2O + Urocanate => 4-Imidazolone-5-propanoate | cytosol | 4.2.1.49 | BLU78_RS02135 | -
Imidazolonepropionase | 4-Imidazolone-5-propanoate + H2O => N-Formimidoyl-L-glutamate + H+ | cytosol | 3.5.2.7 | BLU78_RS02125 | -
Imidazole Acetaldeyde Dehydrogenase | imidazole-4-acetaldehyde + H2O + NAD+ => imidazol-4-ylacetate + 2 H+ + NADH | cytosol | 1.2.1.3 | BLU78_RS06425 | -
Phosphoribosylpyrophosphate Synthetase | ATP + alpha-D-Ribose 5-phosphate <=> AMP + H+ + 5-Phospho-alpha-D-ribose 1-diphosphate | cytosol | 2.7.6.1 | BLU78_RS09090 | -
ATP phosphoribosyltransferase | ATP + 5-Phospho-alpha-D-ribose 1-diphosphate => 1-(5-Phosphoribosyl)-ATP + Diphosphate | cytosol | 2.4.2.17 | BLU78_RS09730 | -
phosphoribosyl-ATP pyrophosphatase | H2O + 1-(5-Phosphoribosyl)-ATP => H+ + Diphosphate + 1-(5-Phosphoribosyl)-AMP | cytosol | 3.6.1.31 | BLU78_RS09695 and BLU78_RS09695 | -
phosphoribosyl-AMP cyclohydrolase | 1-(5-Phosphoribosyl)-AMP + H2O => 1-(5-Phosphoribosyl)-5-[(5-phosphoribosylamino)methylideneamino]imidazole-4-carboxamide | cytosol | 3.5.4.19 | BLU78_RS09695 and BLU78_RS09695 | -
1-(5-phosphoribosyl)-5-[(5-phosphoribosylamino)methylideneamino)imidazole-4-carboxamide isomerase | 1-(5-Phosphoribosyl)-5-[(5-phosphoribosylamino)methylideneamino]imidazole-4-carboxamide <=> 5-[(5-phospho-1-deoxyribulos-1-ylamino)methylideneamino]-1-(5-phosphoribosyl)imidazole-4-carboxamide | cytosol | 5.3.1.16 | BLU78_RS09705 | -
Imidazole-glycerol-3-phosphate synthase | 5-[(5-phospho-1-deoxyribulos-1-ylamino)methylideneamino]-1-(5-phosphoribosyl)imidazole-4-carboxamide + L-glutamine => D-erythro-1-(Imidazol-4-yl)glycerol 3-phosphate + 5-Amino-1-(5-Phospho-D-ribosyl)imidazole-4-carboxamide + L-glutamate + H+ | cytosol | 2.4.2.- | BLU78_RS09700 and BLU78_RS09710 | -
imidazoleglycerol-phosphate dehydratase | D-erythro-1-(Imidazol-4-yl)glycerol 3-phosphate => H2O + 3-(Imidazol-4-yl)-2-oxopropyl phosphate | cytosol | 4.2.1.19 | BLU78_RS09715 | -

Genes: BLU78_RS09730, BLU78_RS02130, BLU78_RS09725, BLU78_RS09715, BLU78_RS09700, BLU78_RS09710, BLU78_RS06425, BLU78_RS02125, BLU78_RS09695, BLU78_RS09705, BLU78_RS09090, BLU78_RS02135

Subsystem: Histidine metabolism